model_acidophilus_test (BioSystemsUM/biomeneco): Metabolic pathways (part 2 of 6)
Organism: an organism or community that the file does not name
1190 reactions.

reaction | equation | compartment | EC | gene rule | PMID
L-Serine + Acetyl-CoA <=> O-Acetyl-L-serine + CoA | L-Serine + Acetyl-CoA <=> O-Acetyl-L-serine + CoA | inside | 2.3.1.30 | - | -
O-Acetyl-L-serine + Hydrogen sulfide <=> L-Cysteine + Acetate | Hydrogen sulfide + O-Acetyl-L-serine <=> Acetate + L-Cysteine | inside | 2.5.1.65, 2.5.1.47 | - | -
N-Acetylputrescine + H2O <=> Acetate + Putrescine | H2O + N-Acetylputrescine <=> Putrescine + Acetate | inside | 3.5.1.62 | - | -
5-Acetamidopentanoate + H2O <=> Acetate + 5-Aminopentanoate | H2O + 5-Acetamidopentanoate <=> Acetate + 5-Aminopentanoate | inside | 3.5.1.63 | - | -
Acetyl-CoA + Propanoate <=> Acetate + Propanoyl-CoA | Propanoate + Acetyl-CoA <=> Acetate + Propanoyl-CoA | inside | 2.8.3.1 | - | -
N-Acetylornithine + H2O <=> Acetate + L-Ornithine | H2O + N-Acetylornithine <=> Acetate + L-Ornithine | inside | 3.5.1.16, 3.5.1.14 | - | -
4-Hydroxybutanoic acid + Acetyl-CoA <=> 4-Hydroxybutyryl-CoA + Acetate | 4-Hydroxybutanoic acid + Acetyl-CoA <=> Acetate + 4-Hydroxybutyryl-CoA | inside | - | - | -
ATP + Acetate <=> ADP + Acetyl phosphate | Acetate + ATP <=> ADP + Acetyl phosphate | inside | 2.7.2.15, 2.7.2.1 | - | -
Acetyl phosphate + H2O <=> Acetate + Orthophosphate | H2O + Acetyl phosphate <=> Acetate + Orthophosphate | inside | 3.6.1.7 | - | -
6-Acetamido-2-oxohexanoate + H2O <=> Acetate + 6-Amino-2-oxohexanoate | H2O + 6-Acetamido-2-oxohexanoate <=> Acetate + 6-Amino-2-oxohexanoate | inside | 3.5.1.17 | - | -
O-Acetyl-L-homoserine + L-Cysteine <=> L-Cystathionine + Acetate | L-Cysteine + O-Acetyl-L-homoserine <=> Acetate + L-Cystathionine | inside | 2.5.1.48 | - | -
N-Acetyl-L-citrulline + H2O <=> Acetate + L-Citrulline | H2O + N-Acetyl-L-citrulline <=> Acetate + L-Citrulline | inside | 3.5.1.16 | - | -
4-Aminobutanoate + Acetate <=> 4-Acetamidobutanoate + H2O | Acetate + 4-Aminobutanoate <=> H2O + 4-Acetamidobutanoate | inside | 3.5.1.63 | - | -
N4-Acetylaminobutanal + NAD+ + H2O <=> 4-Acetamidobutanoate + NADH + H+ | H2O + N4-Acetylaminobutanal + NAD+ <=> H+ + 4-Acetamidobutanoate + NADH | inside | 1.2.1.3 | - | -
Acetaldehyde + NADP+ + H2O <=> Acetate + NADPH + H+ | H2O + Acetaldehyde + NADP+ <=> H+ + Acetate + NADPH | inside | 1.2.1.4, 1.2.1.5 | - | -
Acetyl-CoA + 2-Hydroxyglutarate <=> Acetate + 2-Hydroxyglutaryl-CoA | 2-Hydroxyglutarate + Acetyl-CoA <=> 2-Hydroxyglutaryl-CoA + Acetate | inside | 2.8.3.12 | - | -
2-Acetyl-1-alkyl-sn-glycero-3-phosphocholine + H2O <=> 1-Organyl-2-lyso-sn-glycero-3-phosphocholine + Acetate | H2O + 2-Acetyl-1-alkyl-sn-glycero-3-phosphocholine <=> Acetate + 1-Organyl-2-lyso-sn-glycero-3-phosphocholine | inside | 3.1.1.47 | - | -
ATP + Acetate + CoA <=> ADP + Acetyl-CoA + Orthophosphate | Acetate + ATP + CoA <=> ADP + Orthophosphate + Acetyl-CoA | inside | 6.2.1.13 | - | -
L-Lysine + Acetyl-CoA <=> N6-Acetyl-L-lysine + CoA | L-Lysine + Acetyl-CoA <=> N6-Acetyl-L-lysine + CoA | inside | 2.3.1.306 | - | -
N6-Acetyl-L-lysine + 2-Oxoglutarate <=> 6-Acetamido-2-oxohexanoate + L-Glutamate | 2-Oxoglutarate + N6-Acetyl-L-lysine <=> L-Glutamate + 6-Acetamido-2-oxohexanoate | inside | 2.6.1.65 | - | -
R-S-Glutathione + H2O <=> R-S-Cysteinylglycine + L-Glutamate | H2O + R-S-Glutathione <=> L-Glutamate + R-S-Cysteinylglycine | inside | 2.3.2.2 | - | -
4-Aminobutanoate + 2-Oxoglutarate <=> Succinate semialdehyde + L-Glutamate | 4-Aminobutanoate + 2-Oxoglutarate <=> L-Glutamate + Succinate semialdehyde | inside | 2.6.1.19 | - | -
4-Methylthio-2-oxobutanoic acid + L-Glutamate <=> L-Methionine + 2-Oxoglutarate | L-Glutamate + 4-Methylthio-2-oxobutanoic acid <=> L-Methionine + 2-Oxoglutarate | inside | 2.6.1.57, 2.6.1.5 | - | -
Nopaline + NADP+ + H2O <=> L-Arginine + 2-Oxoglutarate + NADPH + H+ | H2O + Nopaline + NADP+ <=> L-Arginine + H+ + NADPH + 2-Oxoglutarate | inside | 1.5.1.19 | - | -
2 Reduced ferredoxin + Succinyl-CoA + CO2 + 2 H+ <=> 2 Oxidized ferredoxin + 2-Oxoglutarate + CoA | 2 H+ + 2 Reduced ferredoxin + Succinyl-CoA + CO2 <=> 2 Oxidized ferredoxin + 2-Oxoglutarate + CoA | inside | 1.2.7.3, 1.2.7.11 | - | -
2,5-Dioxopentanoate + NADP+ + H2O <=> 2-Oxoglutarate + NADPH + H+ | H2O + 2,5-Dioxopentanoate + NADP+ <=> H+ + NADPH + 2-Oxoglutarate | inside | 1.2.1.26, 1.2.1.3 | - | -
2-Hydroxyglutarate + FAD <=> 2-Oxoglutarate + FADH2 | 2-Hydroxyglutarate + FAD <=> FADH2 + 2-Oxoglutarate | inside | 1.1.99.2 | - | -
L-Isoleucine + 2-Oxoglutarate <=> (S)-3-Methyl-2-oxopentanoic acid + L-Glutamate | L-Isoleucine + 2-Oxoglutarate <=> L-Glutamate + (S)-3-Methyl-2-oxopentanoic acid | inside | 2.6.1.42 | - | -
N6-(L-1,3-Dicarboxypropyl)-L-lysine + NAD+ + H2O <=> L-Glutamate + L-2-Aminoadipate 6-semialdehyde + NADH + H+ | H2O + NAD+ + N6-(L-1,3-Dicarboxypropyl)-L-lysine <=> L-Glutamate + H+ + NADH + L-2-Aminoadipate 6-semialdehyde | inside | 1.5.1.9 | - | -
L-erythro-4-Hydroxyglutamate + 2-Oxoglutarate <=> (4R)-4-Hydroxy-2-oxoglutarate + L-Glutamate | L-erythro-4-Hydroxyglutamate + 2-Oxoglutarate <=> L-Glutamate + (4R)-4-Hydroxy-2-oxoglutarate | inside | 2.6.1.23, 2.6.1.1 | - | -
ATP + 5-Oxoproline + 2 H2O <=> ADP + Orthophosphate + L-Glutamate | 2 H2O + ATP + 5-Oxoproline <=> L-Glutamate + ADP + Orthophosphate | inside | 3.5.2.9 | - | -
L-2-Aminoadipate + 2-Oxoglutarate <=> 2-Oxoadipate + L-Glutamate | L-2-Aminoadipate + 2-Oxoglutarate <=> L-Glutamate + 2-Oxoadipate | inside | 2.6.1.39 | - | -
5-Aminopentanoate + 2-Oxoglutarate <=> 5-Oxopentanoate + L-Glutamate | 5-Aminopentanoate + 2-Oxoglutarate <=> L-Glutamate + 5-Oxopentanoate | inside | 2.6.1.48 | - | -
ATP + N-Acetylaspartylglutamate + L-Glutamate <=> ADP + Orthophosphate + N-Acetylaspartylglutamylglutamate | L-Glutamate + N-Acetylaspartylglutamate + ATP <=> ADP + Orthophosphate + N-Acetylaspartylglutamylglutamate | inside | 6.3.2.42 | - | -
L-Glutamate + alpha-Aminoadipate carrier protein LysW + ATP <=> LysW-L-glutamate + ADP + Orthophosphate | L-Glutamate + alpha-Aminoadipate carrier protein LysW + ATP <=> ADP + Orthophosphate + LysW-L-glutamate | inside | 6.3.2.60 | - | -
LysW-L-glutamate + ATP <=> LysW-L-glutamyl 5-phosphate + ADP | ATP + LysW-L-glutamate <=> ADP + LysW-L-glutamyl 5-phosphate | inside | - | - | -
LysW-L-glutamyl 5-phosphate + NADPH + H+ <=> LysW-L-glutamate 5-semialdehyde + NADP+ + Orthophosphate | H+ + NADPH + LysW-L-glutamyl 5-phosphate <=> NADP+ + LysW-L-glutamate 5-semialdehyde + Orthophosphate | inside | 1.2.1.106 | - | -
LysW-L-glutamate 5-semialdehyde + L-Glutamate <=> LysW-L-ornithine + 2-Oxoglutarate | L-Glutamate + LysW-L-glutamate 5-semialdehyde <=> LysW-L-ornithine + 2-Oxoglutarate | inside | - | - | -
L-Ornithine + 2-Oxoglutarate <=> L-Glutamate 5-semialdehyde + L-Glutamate | L-Ornithine + 2-Oxoglutarate <=> L-Glutamate + L-Glutamate 5-semialdehyde | inside | 2.6.1.13 | - | -
L-Glutamate <=> D-Glutamate | L-Glutamate <=> D-Glutamate | inside | 5.1.1.3 | - | -
ATP + UDP-N-acetylmuramoyl-L-alanine + D-Glutamate <=> ADP + Orthophosphate + UDP-N-acetylmuramoyl-L-alanyl-D-glutamate | UDP-N-acetylmuramoyl-L-alanine + ATP + D-Glutamate <=> ADP + UDP-N-acetylmuramoyl-L-alanyl-D-glutamate + Orthophosphate | inside | 6.3.2.9 | - | -
D-Glutamate <=> 5-Oxo-D-proline + H2O | D-Glutamate <=> H2O + 5-Oxo-D-proline | inside | 4.2.1.48 | - | -
D-Glutamine + H2O <=> D-Glutamate + Ammonia | H2O + D-Glutamine <=> Ammonia + D-Glutamate | inside | 3.5.1.35, 3.5.1.38, 3.5.1.2 | - | -
D-Phenylalanine + 2-Oxoglutarate <=> Phenylpyruvate + D-Glutamate | D-Phenylalanine + 2-Oxoglutarate <=> D-Glutamate + Phenylpyruvate | inside | 2.6.1.21 | - | -
Phenyllactate + NAD+ <=> Phenylpyruvate + NADH + H+ | NAD+ + Phenyllactate <=> H+ + NADH + Phenylpyruvate | inside | 1.1.1.237, 1.1.1.110 | - | -
L-Phenylalanine + 2-Oxoglutarate <=> Phenylpyruvate + L-Glutamate | 2-Oxoglutarate + L-Phenylalanine <=> L-Glutamate + Phenylpyruvate | inside | 2.6.1.57, 2.6.1.5, 2.6.1.1, 2.6.1.9 | - | -
L-Leucine + 2-Oxoglutarate <=> 4-Methyl-2-oxopentanoate + L-Glutamate | L-Leucine + 2-Oxoglutarate <=> L-Glutamate + 4-Methyl-2-oxopentanoate | inside | 2.6.1.42, 2.6.1.67, 2.6.1.6 | - | -
N-Acetylornithine + 2-Oxoglutarate <=> N-Acetyl-L-glutamate 5-semialdehyde + L-Glutamate | N-Acetylornithine + 2-Oxoglutarate <=> L-Glutamate + N-Acetyl-L-glutamate 5-semialdehyde | inside | 2.6.1.11 | - | -
N2-Succinyl-L-ornithine + 2-Oxoglutarate <=> N-Succinyl-L-glutamate 5-semialdehyde + L-Glutamate | N2-Succinyl-L-ornithine + 2-Oxoglutarate <=> L-Glutamate + N-Succinyl-L-glutamate 5-semialdehyde | inside | 2.6.1.81 | - | -
ATP + L-Glutamate + L-Cysteine <=> ADP + Orthophosphate + gamma-L-Glutamyl-L-cysteine | L-Glutamate + ATP + L-Cysteine <=> ADP + gamma-L-Glutamyl-L-cysteine + Orthophosphate | inside | 6.3.2.2 | - | -
2 gamma-L-Glutamyl-L-cysteine + NADP+ <=> Bis-gamma-glutamylcystine + NADPH + H+ | 2 gamma-L-Glutamyl-L-cysteine + NADP+ <=> Bis-gamma-glutamylcystine + H+ + NADPH | inside | 1.8.1.13 | - | -
ATP + gamma-L-Glutamyl-L-cysteine + Glycine <=> ADP + Orthophosphate + Glutathione | Glycine + ATP + gamma-L-Glutamyl-L-cysteine <=> ADP + Orthophosphate + Glutathione | inside | 6.3.2.3 | - | -
ATP + Glutathione + Spermidine <=> ADP + Orthophosphate + Glutathionylspermidine | ATP + Glutathione + Spermidine <=> ADP + Glutathionylspermidine + Orthophosphate | inside | 6.3.1.9, 6.3.1.8 | - | -
Glutathionylspermidine + H2O <=> Glutathione + Spermidine | H2O + Glutathionylspermidine <=> Glutathione + Spermidine | inside | 3.5.1.78 | - | -
Glutathione <=> Cys-Gly + 5-Oxoproline | Glutathione <=> 5-Oxoproline + Cys-Gly | inside | 4.3.2.7 | - | -
Cys-Gly + H2O <=> L-Cysteine + Glycine | H2O + Cys-Gly <=> Glycine + L-Cysteine | inside | 3.4.11.23, 3.4.11.2, 3.4.11.1 | - | -
Glycine + H2O + 2 Ferricytochrome c <=> Glyoxylate + Ammonia + 2 Ferrocytochrome c + 2 H+ | Glycine + H2O + 2 Ferricytochrome c <=> 2 H+ + Glyoxylate + Ammonia + 2 Ferrocytochrome c | inside | 1.4.2.1 | - | -
Glycolate + Oxygen <=> Glyoxylate + Hydrogen peroxide | Oxygen + Glycolate <=> Glyoxylate + Hydrogen peroxide | inside | 1.1.3.15 | - | -
Glyoxylate + Oxygen + H2O <=> Oxalate + Hydrogen peroxide | H2O + Oxygen + Glyoxylate <=> Oxalate + Hydrogen peroxide | inside | 1.2.3.5 | - | -
ATP + Oxalate + CoA <=> AMP + Diphosphate + Oxalyl-CoA | ATP + Oxalate + CoA <=> Diphosphate + Oxalyl-CoA + AMP | inside | 6.2.1.8 | - | -
Oxalyl-CoA <=> Formyl-CoA + CO2 | Oxalyl-CoA <=> Formyl-CoA + CO2 | inside | 4.1.1.8 | - | -
Formyl-CoA + H2O <=> CoA + Formate | H2O + Formyl-CoA <=> Formate + CoA | inside | 3.1.2.10 | - | -
L-Formylkynurenine + H2O <=> Formate + L-Kynurenine | H2O + L-Formylkynurenine <=> Formate + L-Kynurenine | inside | 3.5.1.9 | - | -
(S)-Lactate <=> Formate + Acetaldehyde | (S)-Lactate <=> Acetaldehyde + Formate | inside | 4.1.2.36 | - | -
CTP + Formate <=> dCTP + CO2 + H2O | Formate + CTP <=> H2O + dCTP + CO2 | inside | 1.1.98.6 | - | -
dCTP + H2O <=> dUTP + Ammonia | H2O + dCTP <=> Ammonia + dUTP | inside | 3.5.4.13 | - | -
ATP + dUDP <=> ADP + dUTP | ATP + dUDP <=> ADP + dUTP | inside | 2.7.4.6 | - | -
dUTP + Thioredoxin disulfide + H2O <=> UTP + Thioredoxin | H2O + Thioredoxin disulfide + dUTP <=> UTP + Thioredoxin | inside | 1.17.4.2 | - | -
UTP + D-Glucose 1-phosphate <=> Diphosphate + UDP-glucose | D-Glucose 1-phosphate + UTP <=> Diphosphate + UDP-glucose | inside | 2.7.7.64, 2.7.7.9 | - | -
UDP-glucose + 1,2-Diacyl-sn-glycerol <=> UDP + 3-D-Glucosyl-1,2-diacylglycerol | 1,2-Diacyl-sn-glycerol + UDP-glucose <=> 3-D-Glucosyl-1,2-diacylglycerol + UDP | inside | 2.4.1.336, 2.4.1.315 | - | -
3-D-Glucosyl-1,2-diacylglycerol <=> 1,2-Diacyl-3-beta-D-galactosyl-sn-glycerol | 3-D-Glucosyl-1,2-diacylglycerol <=> 1,2-Diacyl-3-beta-D-galactosyl-sn-glycerol | inside | 5.1.3.34 | - | -
UDP-alpha-D-galactose + 1,2-Diacyl-sn-glycerol <=> UDP + 1,2-Diacyl-3-beta-D-galactosyl-sn-glycerol | 1,2-Diacyl-sn-glycerol + UDP-alpha-D-galactose <=> 1,2-Diacyl-3-beta-D-galactosyl-sn-glycerol + UDP | inside | 2.4.1.46 | - | -
1,2-Diacyl-3-beta-D-galactosyl-sn-glycerol + UDP-alpha-D-galactose <=> Digalactosyl-diacylglycerol + UDP | 1,2-Diacyl-3-beta-D-galactosyl-sn-glycerol + UDP-alpha-D-galactose <=> UDP + Digalactosyl-diacylglycerol | inside | 2.4.1.241 | - | -
2 1,2-Diacyl-3-beta-D-galactosyl-sn-glycerol <=> 1,2-Diacyl-3-O-[beta-D-galactosyl-(1->6)-beta-D-galactosyl]-sn-glycerol + 1,2-Diacyl-sn-glycerol | 2 1,2-Diacyl-3-beta-D-galactosyl-sn-glycerol <=> 1,2-Diacyl-3-O-[beta-D-galactosyl-(1->6)-beta-D-galactosyl]-sn-glycerol + 1,2-Diacyl-sn-glycerol | inside | 2.4.1.184 | - | -
Phospholipid + 1,2-Diacyl-sn-glycerol <=> Lysophospholipid + Triacylglycerol | Phospholipid + 1,2-Diacyl-sn-glycerol <=> Lysophospholipid + Triacylglycerol | inside | 2.3.1.158 | - | -
Triacylglycerol + H2O <=> 1,2-Diacyl-sn-glycerol + Fatty acid | H2O + Triacylglycerol <=> Fatty acid + 1,2-Diacyl-sn-glycerol | inside | 3.1.1.3 | - | -
1,2-Diacyl-sn-glycerol + H2O <=> 1-Acylglycerol + Fatty acid | H2O + 1,2-Diacyl-sn-glycerol <=> Fatty acid + 1-Acylglycerol | inside | 3.1.1.3 | - | -
1-Acylglycerol + H2O <=> Glycerol + Fatty acid | H2O + 1-Acylglycerol <=> Fatty acid + Glycerol | inside | 3.1.1.23 | - | -
ATP + Glycerol <=> ADP + sn-Glycerol 3-phosphate | ATP + Glycerol <=> sn-Glycerol 3-phosphate + ADP | inside | 2.7.1.30 | - | -
Acyl phosphate + sn-Glycerol 3-phosphate <=> 1-Acyl-sn-glycerol 3-phosphate + Orthophosphate | sn-Glycerol 3-phosphate + Acyl phosphate <=> 1-Acyl-sn-glycerol 3-phosphate + Orthophosphate | inside | 2.3.1.275 | - | -
1-Acyl-sn-glycerol 3-phosphate + NADP+ <=> Acylglycerone phosphate + NADPH + H+ | 1-Acyl-sn-glycerol 3-phosphate + NADP+ <=> H+ + Acylglycerone phosphate + NADPH | inside | 1.1.1.101 | - | -
Acylglycerone phosphate + Long-chain alcohol <=> O-Alkylglycerone phosphate + Long-chain acid anion | Acylglycerone phosphate + Long-chain alcohol <=> Long-chain acid anion + O-Alkylglycerone phosphate | inside | 2.5.1.26 | - | -
1-Alkyl-sn-glycero-3-phosphate + NADP+ <=> O-Alkylglycerone phosphate + NADPH + H+ | NADP+ + 1-Alkyl-sn-glycero-3-phosphate <=> H+ + NADPH + O-Alkylglycerone phosphate | inside | 1.1.1.101 | - | -
ATP + 1-Acylglycerol <=> ADP + 1-Acyl-sn-glycerol 3-phosphate | ATP + 1-Acylglycerol <=> 1-Acyl-sn-glycerol 3-phosphate + ADP | inside | 2.7.1.94 | - | -
sn-Glycerol 3-phosphate + Acyl-CoA <=> 1-Acyl-sn-glycerol 3-phosphate + CoA | sn-Glycerol 3-phosphate + Acyl-CoA <=> 1-Acyl-sn-glycerol 3-phosphate + CoA | inside | 2.3.1.15 | - | -
1-Acyl-sn-glycerol 3-phosphate + H2O <=> 1-Acylglycerol + Orthophosphate | H2O + 1-Acyl-sn-glycerol 3-phosphate <=> Orthophosphate + 1-Acylglycerol | inside | 3.1.3.106, 3.1.3.2 | - | -
Acyl-CoA + 1-Acylglycerol <=> CoA + 1,2-Diacyl-sn-glycerol | Acyl-CoA + 1-Acylglycerol <=> 1,2-Diacyl-sn-glycerol + CoA | inside | 2.3.1.22 | - | -
Phosphatidylglycerol + alpha-Kojibiosyldiacylglycerol <=> 1,2-Diacyl-sn-glycerol + Glycerophosphoglycoglycerolipid | Phosphatidylglycerol + alpha-Kojibiosyldiacylglycerol <=> 1,2-Diacyl-sn-glycerol + Glycerophosphoglycoglycerolipid | inside | 2.7.8.20 | - | -
ATP + 1,2-Diacyl-sn-glycerol <=> ADP + Phosphatidate | ATP + 1,2-Diacyl-sn-glycerol <=> ADP + Phosphatidate | inside | 2.7.1.107 | - | -
Phosphatidate + H2O <=> 1,2-Diacyl-sn-glycerol + Orthophosphate | H2O + Phosphatidate <=> 1,2-Diacyl-sn-glycerol + Orthophosphate | inside | 3.1.3.81, 3.1.3.4 | - | -
UDP-glucose + 1,2-Diacyl-sn-glycerol <=> UDP + 1,2-Diacyl-3-alpha-D-glucosyl-sn-glycerol | 1,2-Diacyl-sn-glycerol + UDP-glucose <=> 1,2-Diacyl-3-alpha-D-glucosyl-sn-glycerol + UDP | inside | 2.4.1.337 | - | -
UDP-glucose + 1,2-Diacyl-3-alpha-D-glucosyl-sn-glycerol <=> UDP + alpha-Kojibiosyldiacylglycerol | 1,2-Diacyl-3-alpha-D-glucosyl-sn-glycerol + UDP-glucose <=> alpha-Kojibiosyldiacylglycerol + UDP | inside | 2.4.1.208 | - | -
CDP-ethanolamine + 1,2-Diacyl-sn-glycerol <=> CMP + Phosphatidylethanolamine | 1,2-Diacyl-sn-glycerol + CDP-ethanolamine <=> Phosphatidylethanolamine + CMP | inside | 2.7.8.1 | - | -
Phosphatidylserine <=> Phosphatidylethanolamine + CO2 | Phosphatidylserine <=> Phosphatidylethanolamine + CO2 | inside | 4.1.1.65 | - | -
Phosphatidylglycerol + Phosphatidylethanolamine <=> Cardiolipin + Ethanolamine | Phosphatidylethanolamine + Phosphatidylglycerol <=> Ethanolamine + Cardiolipin | inside | - | - | -
Phosphatidylethanolamine + H2O <=> Ethanolamine + Phosphatidate | Phosphatidylethanolamine + H2O <=> Phosphatidate + Ethanolamine | inside | 3.1.4.4 | - | -
Ethanolamine <=> Acetaldehyde + Ammonia | Ethanolamine <=> Ammonia + Acetaldehyde | inside | 4.3.1.7 | - | -
Ethanol + Ubiquinone <=> Acetaldehyde + Ubiquinol | Ubiquinone + Ethanol <=> Acetaldehyde + Ubiquinol | inside | 1.1.5.5 | - | -
Hydrogen cyanide + Acetaldehyde + Ammonia <=> alpha-Aminopropiononitrile + H2O | Hydrogen cyanide + Ammonia + Acetaldehyde <=> H2O + alpha-Aminopropiononitrile | inside | - | - | -
alpha-Aminopropiononitrile + 2 H2O <=> Alanine + Ammonia | 2 H2O + alpha-Aminopropiononitrile <=> Ammonia + Alanine | inside | 3.5.5.1 | - | -
Ethanol + NAD+ <=> Acetaldehyde + NADH + H+ | NAD+ + Ethanol <=> H+ + Acetaldehyde + NADH | inside | 1.1.1.1, 1.1.1.71 | - | -
2-Hydroxyethanesulfonate <=> Acetaldehyde + Sulfite | 2-Hydroxyethanesulfonate <=> Sulfite + Acetaldehyde | inside | 4.4.1.38 | - | -
3-(Methylthio)acryloyl-CoA + 2 H2O <=> Acetaldehyde + Methanethiol + CoA + CO2 | 2 H2O + 3-(Methylthio)acryloyl-CoA <=> Acetaldehyde + Methanethiol + CO2 + CoA | inside | 4.2.1.155 | - | -
Ethanol + NADP+ <=> Acetaldehyde + NADPH + H+ | NADP+ + Ethanol <=> H+ + Acetaldehyde + NADPH | inside | 1.1.1.2, 1.1.1.71 | - | -
Acetaldehyde + Thiamin diphosphate <=> 2-(alpha-Hydroxyethyl)thiamine diphosphate | Thiamin diphosphate + Acetaldehyde <=> 2-(alpha-Hydroxyethyl)thiamine diphosphate | inside | 4.1.1.1 | - | -
Ethanol + 2 Ferricytochrome cL <=> Acetaldehyde + 2 Ferrocytochrome cL + 2 H+ | 2 Ferricytochrome cL + Ethanol <=> 2 H+ + Acetaldehyde + 2 Ferrocytochrome cL | inside | 1.1.2.7 | - | -
Ethanolamine phosphate + H2O <=> Acetaldehyde + Ammonia + Orthophosphate | H2O + Ethanolamine phosphate <=> Ammonia + Acetaldehyde + Orthophosphate | inside | 4.2.3.2 | - | -
Ethanol + 2 Ferricytochrome c <=> 2 Ferrocytochrome c + Acetaldehyde + 2 H+ | 2 Ferricytochrome c + Ethanol <=> 2 H+ + 2 Ferrocytochrome c + Acetaldehyde | inside | 1.1.2.8 | - | -
D-Threonine <=> Glycine + Acetaldehyde | D-Threonine <=> Glycine + Acetaldehyde | inside | 4.1.2.42 | - | -
5,10-Methylenetetrahydrofolate + Glycine + H2O <=> Tetrahydrofolate + L-Serine | Glycine + H2O + 5,10-Methylenetetrahydrofolate <=> L-Serine + Tetrahydrofolate | inside | 2.1.2.1 | - | -
CDP-diacylglycerol + L-Serine <=> CMP + Phosphatidylserine | L-Serine + CDP-diacylglycerol <=> CMP + Phosphatidylserine | inside | 2.7.8.8 | - | -
Phosphatidylcholine + L-Serine <=> Phosphatidylserine + Choline | L-Serine + Phosphatidylcholine <=> Choline + Phosphatidylserine | inside | - | - | -
Choline + NADP+ <=> Betaine aldehyde + NADPH + H+ | Choline + NADP+ <=> H+ + Betaine aldehyde + NADPH | inside | 1.1.1.1 | - | -
Betaine aldehyde + NADP+ + H2O <=> Betaine + NADPH + 2 H+ | H2O + Betaine aldehyde + NADP+ <=> 2 H+ + Betaine + NADPH | inside | 1.2.1.8 | - | -
Betaine aldehyde + NAD+ + H2O <=> Betaine + NADH + 2 H+ | H2O + Betaine aldehyde + NAD+ <=> 2 H+ + Betaine + NADH | inside | 1.2.1.8 | - | -
Betaine + Co(I) corrinoid protein <=> N,N-Dimethylglycine + Methyl-Co(III) corrinoid protein | Betaine + Co(I) corrinoid protein <=> N,N-Dimethylglycine + Methyl-Co(III) corrinoid protein | inside | 2.1.1.376 | - | -
2 S-Adenosyl-L-methionine + Glycine <=> 2 S-Adenosyl-L-homocysteine + N,N-Dimethylglycine | Glycine + 2 S-Adenosyl-L-methionine <=> N,N-Dimethylglycine + 2 S-Adenosyl-L-homocysteine | inside | 2.1.1.156 | - | -
S-Adenosyl-L-methionine + Glycine <=> S-Adenosyl-L-homocysteine + Sarcosine | Glycine + S-Adenosyl-L-methionine <=> Sarcosine + S-Adenosyl-L-homocysteine | inside | 2.1.1.162, 2.1.1.156, 2.1.1.20 | - | -
S-Adenosyl-L-methionine + Phosphatidyl-N-dimethylethanolamine <=> S-Adenosyl-L-homocysteine + Phosphatidylcholine | Phosphatidyl-N-dimethylethanolamine + S-Adenosyl-L-methionine <=> S-Adenosyl-L-homocysteine + Phosphatidylcholine | inside | 2.1.1.71, 2.1.1.16 | - | -
Protein lysine + S-Adenosyl-L-methionine <=> Protein N6-methyl-L-lysine + S-Adenosyl-L-homocysteine | Protein lysine + S-Adenosyl-L-methionine <=> Protein N6-methyl-L-lysine + S-Adenosyl-L-homocysteine | inside | 2.1.1.359, 2.1.1.367, 2.1.1.368, 2.1.1.361, 2.1.1.364, 2.1.1.360, 2.1.1.354, 2.1.1.355, 2.1.1.356, 2.1.1.357, 2.1.1.369, 2.1.1.372, 2.1.1.370, 2.1.1.371, 2.1.1.59, 2.1.1.60 | - | -
S-Adenosyl-L-methionine + L-Homocysteine <=> S-Adenosyl-L-homocysteine + L-Methionine | S-Adenosyl-L-methionine + L-Homocysteine <=> L-Methionine + S-Adenosyl-L-homocysteine | inside | 2.1.1.10 | - | -
S-Adenosyl-L-methionine <=> S-Adenosyl-L-homocysteine | S-Adenosyl-L-methionine <=> S-Adenosyl-L-homocysteine | inside | - | - | -
S-Adenosyl-L-methionine + Methanethiol <=> S-Adenosyl-L-homocysteine + Dimethyl sulfide | S-Adenosyl-L-methionine + Methanethiol <=> S-Adenosyl-L-homocysteine + Dimethyl sulfide | inside | 2.1.1.334 | - | -
S-Adenosyl-L-methionine + Protein N6-methyl-L-lysine <=> S-Adenosyl-L-homocysteine + Protein N6,N6-dimethyl-L-lysine | S-Adenosyl-L-methionine + Protein N6-methyl-L-lysine <=> Protein N6,N6-dimethyl-L-lysine + S-Adenosyl-L-homocysteine | inside | 2.1.1.359, 2.1.1.368, 2.1.1.362, 2.1.1.360, 2.1.1.354, 2.1.1.355, 2.1.1.356, 2.1.1.357, 2.1.1.372, 2.1.1.370, 2.1.1.371, 2.1.1.59, 2.1.1.60 | - | -
2 S-Adenosyl-L-methionine + Sarcosine <=> 2 S-Adenosyl-L-homocysteine + Betaine | 2 S-Adenosyl-L-methionine + Sarcosine <=> Betaine + 2 S-Adenosyl-L-homocysteine | inside | 2.1.1.157 | - | -
S-Adenosyl-L-methionine + N,N-Dimethylglycine <=> S-Adenosyl-L-homocysteine + Betaine | N,N-Dimethylglycine + S-Adenosyl-L-methionine <=> Betaine + S-Adenosyl-L-homocysteine | inside | 2.1.1.161, 2.1.1.162, 2.1.1.157 | - | -
S-Adenosyl-L-methionine + Phosphatidylethanolamine <=> S-Adenosyl-L-homocysteine + Phosphatidyl-N-methylethanolamine | Phosphatidylethanolamine + S-Adenosyl-L-methionine <=> Phosphatidyl-N-methylethanolamine + S-Adenosyl-L-homocysteine | inside | 2.1.1.17 | - | -
Betaine + L-Homocysteine <=> N,N-Dimethylglycine + L-Methionine | Betaine + L-Homocysteine <=> N,N-Dimethylglycine + L-Methionine | inside | 2.1.1.5 | - | -
L-Methionine + H2O + Oxygen <=> 4-Methylthio-2-oxobutanoic acid + Ammonia + Hydrogen peroxide | H2O + Oxygen + L-Methionine <=> Ammonia + 4-Methylthio-2-oxobutanoic acid + Hydrogen peroxide | inside | 1.4.3.2 | - | -
L-Methionine + Indolepyruvate <=> 4-Methylthio-2-oxobutanoic acid + L-Tryptophan | L-Methionine + Indolepyruvate <=> 4-Methylthio-2-oxobutanoic acid + L-Tryptophan | inside | - | - | -
L-Serine + Indoleglycerol phosphate <=> L-Tryptophan + D-Glyceraldehyde 3-phosphate + H2O | Indoleglycerol phosphate + L-Serine <=> H2O + L-Tryptophan + D-Glyceraldehyde 3-phosphate | inside | 4.2.1.20 | - | -
D-Glyceraldehyde 3-phosphate + NADP+ + H2O <=> 3-Phospho-D-glycerate + NADPH + H+ | H2O + NADP+ + D-Glyceraldehyde 3-phosphate <=> H+ + NADPH + 3-Phospho-D-glycerate | inside | 1.2.1.9, 1.2.1.90 | - | -
2-Phospho-D-glycerate <=> 3-Phospho-D-glycerate | 2-Phospho-D-glycerate <=> 3-Phospho-D-glycerate | inside | 5.4.2.12, 5.4.2.11 | - | -
3-Phospho-D-glycerate + NAD+ <=> 3-Phosphonooxypyruvate + NADH + H+ | NAD+ + 3-Phospho-D-glycerate <=> 3-Phosphonooxypyruvate + H+ + NADH | inside | 1.1.1.95 | - | -
O-Phospho-L-serine + 2-Oxoglutarate <=> 3-Phosphonooxypyruvate + L-Glutamate | O-Phospho-L-serine + 2-Oxoglutarate <=> 3-Phosphonooxypyruvate + L-Glutamate | inside | 2.6.1.52 | - | -
L-Glutamate + L-Aspartate 4-semialdehyde <=> 2-Oxoglutarate + L-2,4-Diaminobutanoate | L-Glutamate + L-Aspartate 4-semialdehyde <=> L-2,4-Diaminobutanoate + 2-Oxoglutarate | inside | 2.6.1.76 | - | -
Cadaverine + 2-Oxoglutarate <=> 5-Aminopentanal + L-Glutamate | Cadaverine + 2-Oxoglutarate <=> L-Glutamate + 5-Aminopentanal | inside | 2.6.1.82 | - | -
ATP + UTP + L-Glutamine + H2O <=> ADP + Orthophosphate + CTP + L-Glutamate | H2O + UTP + ATP + L-Glutamine <=> L-Glutamate + ADP + Orthophosphate + CTP | inside | 6.3.4.2 | - | -
L-Valine + 2-Oxoglutarate <=> 3-Methyl-2-oxobutanoic acid + L-Glutamate | 2-Oxoglutarate + L-Valine <=> L-Glutamate + 3-Methyl-2-oxobutanoic acid | inside | 2.6.1.42, 2.6.1.6 | - | -
L-threo-3-Methylaspartate <=> L-Glutamate | L-threo-3-Methylaspartate <=> L-Glutamate | inside | 5.4.99.1 | - | -
L-Glutamate + NADP+ + H2O <=> 2-Oxoglutarate + Ammonia + NADPH + H+ | L-Glutamate + H2O + NADP+ <=> H+ + Ammonia + NADPH + 2-Oxoglutarate | inside | 1.4.1.4, 1.4.1.13, 1.4.1.3 | - | -
Acetyl-CoA + H2O + 2-Oxoglutarate <=> (R)-2-Hydroxybutane-1,2,4-tricarboxylate + CoA | H2O + 2-Oxoglutarate + Acetyl-CoA <=> (R)-2-Hydroxybutane-1,2,4-tricarboxylate + CoA | inside | 2.3.3.14 | - | -
L-Cysteate + 2-Oxoglutarate <=> 3-Sulfopyruvate + L-Glutamate | L-Cysteate + 2-Oxoglutarate <=> L-Glutamate + 3-Sulfopyruvate | inside | 2.6.1.1 | - | -
L-Glutamine + H2O <=> L-Glutamate + Ammonia | H2O + L-Glutamine <=> L-Glutamate + Ammonia | inside | 6.3.5.2, 6.3.5.5, 6.3.5.4, 4.3.3.6, 3.5.1.38, 1.4.1.13, 2.6.1.123, 3.5.1.2, 6.3.4.2, 4.3.2.10, 1.4.1.14, 1.4.7.1, 6.3.5.13, 2.6.1.85 | - | -
ATP + Citrate + L-Glutamate <=> ADP + Orthophosphate + beta-Citryl-L-glutamate | L-Glutamate + ATP + Citrate <=> ADP + Orthophosphate + beta-Citryl-L-glutamate | inside | 6.3.1.17 | - | -
ATP + L-Glutamate <=> ADP + L-Glutamyl 5-phosphate | L-Glutamate + ATP <=> L-Glutamyl 5-phosphate + ADP | inside | 2.7.2.11 | - | -
L-Glutamate 5-semialdehyde + Orthophosphate + NADP+ <=> L-Glutamyl 5-phosphate + NADPH + H+ | L-Glutamate 5-semialdehyde + NADP+ + Orthophosphate <=> H+ + L-Glutamyl 5-phosphate + NADPH | inside | 1.2.1.41 | - | -
L-Glutamate 5-semialdehyde + NAD+ + H2O <=> L-Glutamate + NADH + H+ | H2O + L-Glutamate 5-semialdehyde + NAD+ <=> L-Glutamate + H+ + NADH | inside | 1.2.1.88 | - | -
(S)-1-Pyrroline-5-carboxylate + NAD+ + 2 H2O <=> L-Glutamate + NADH + H+ | 2 H2O + NAD+ + (S)-1-Pyrroline-5-carboxylate <=> L-Glutamate + H+ + NADH | inside | 1.2.1.88 | - | -
Putrescine + 2-Oxoglutarate <=> 4-Aminobutyraldehyde + L-Glutamate | Putrescine + 2-Oxoglutarate <=> L-Glutamate + 4-Aminobutyraldehyde | inside | 2.6.1.29, 2.6.1.82 | - | -
Glycine + 2-Oxoglutarate <=> Glyoxylate + L-Glutamate | Glycine + 2-Oxoglutarate <=> L-Glutamate + Glyoxylate | inside | 2.6.1.44, 2.6.1.4 | - | -
3-Sulfino-L-alanine + 2-Oxoglutarate <=> 3-Sulfinylpyruvate + L-Glutamate | 3-Sulfino-L-alanine + 2-Oxoglutarate <=> 3-Sulfinylpyruvate + L-Glutamate | inside | 2.6.1.1 | - | -
5-Phosphoribosylamine + Diphosphate + L-Glutamate <=> L-Glutamine + 5-Phospho-alpha-D-ribose 1-diphosphate + H2O | Diphosphate + L-Glutamate + 5-Phosphoribosylamine <=> H2O + 5-Phospho-alpha-D-ribose 1-diphosphate + L-Glutamine | inside | 2.4.2.14 | - | -
L-Glutamine + Pyruvate <=> 2-Oxoglutaramate + L-Alanine | Pyruvate + L-Glutamine <=> L-Alanine + 2-Oxoglutaramate | inside | 2.6.1.15 | - | -
L-Alanine + 3-Oxopropanoate <=> Pyruvate + beta-Alanine | L-Alanine + 3-Oxopropanoate <=> beta-Alanine + Pyruvate | inside | 2.6.1.18 | - | -
Oxaloacetate <=> Pyruvate + CO2 | Oxaloacetate <=> Pyruvate + CO2 | inside | 1.1.1.38, 1.1.1.40, 4.1.1.112 | - | -
L-Cysteate + H2O <=> Pyruvate + HSO3- + Ammonia | H2O + L-Cysteate <=> Ammonia + Pyruvate + HSO3- | inside | 4.4.1.25 | - | -
Mercaptopyruvate + Thioredoxin <=> Hydrogen sulfide + Pyruvate + Thioredoxin disulfide | Mercaptopyruvate + Thioredoxin <=> Hydrogen sulfide + Pyruvate + Thioredoxin disulfide | inside | 2.8.1.2 | - | -
ATP + Pyruvate <=> ADP + Phosphoenolpyruvate | ATP + Pyruvate <=> Phosphoenolpyruvate + ADP | inside | 2.7.1.40 | - | -
GTP + Oxaloacetate <=> GDP + Phosphoenolpyruvate + CO2 | GTP + Oxaloacetate <=> Phosphoenolpyruvate + GDP + CO2 | inside | 4.1.1.32 | - | -
Diphosphate + Oxaloacetate <=> Orthophosphate + Phosphoenolpyruvate + CO2 | Diphosphate + Oxaloacetate <=> Phosphoenolpyruvate + Orthophosphate + CO2 | inside | 4.1.1.38 | - | -
ITP + Oxaloacetate <=> IDP + Phosphoenolpyruvate + CO2 | ITP + Oxaloacetate <=> Phosphoenolpyruvate + CO2 + IDP | inside | 4.1.1.32 | - | -
ATP + Oxaloacetate <=> ADP + Phosphoenolpyruvate + CO2 | ATP + Oxaloacetate <=> Phosphoenolpyruvate + ADP + CO2 | inside | 4.1.1.49 | - | -
Phosphoenolpyruvate + Glycerone <=> Pyruvate + Glycerone phosphate | Phosphoenolpyruvate + Glycerone <=> Glycerone phosphate + Pyruvate | inside | 2.7.1.121 | - | -
ATP + Pyruvate + HCO3- <=> ADP + Orthophosphate + Oxaloacetate | ATP + Pyruvate + HCO3- <=> ADP + Orthophosphate + Oxaloacetate | inside | 6.4.1.1 | - | -
(S)-Malate + NADP+ <=> Oxaloacetate + NADPH + H+ | NADP+ + (S)-Malate <=> H+ + NADPH + Oxaloacetate | inside | 1.1.1.299, 1.1.1.82 | - | -
2-Methylcitrate + CoA <=> Propanoyl-CoA + Oxaloacetate + H2O | 2-Methylcitrate + CoA <=> H2O + Propanoyl-CoA + Oxaloacetate | inside | 2.3.3.5 | - | -
D-Aspartate + H2O + Oxygen <=> Oxaloacetate + Ammonia + Hydrogen peroxide | H2O + Oxygen + D-Aspartate <=> Ammonia + Oxaloacetate + Hydrogen peroxide | inside | 1.4.3.15, 1.4.3.1 | - | -
L-Alanine + Oxaloacetate <=> Pyruvate + L-Aspartate | L-Alanine + Oxaloacetate <=> L-Aspartate + Pyruvate | inside | 2.6.1.12 | - | -
Methylglyoxal + NADP+ + H2O <=> Pyruvate + NADPH + H+ | H2O + Methylglyoxal + NADP+ <=> H+ + NADPH + Pyruvate | inside | 1.2.1.49 | - | -
(S)-Lactate + NAD+ <=> Pyruvate + NADH + H+ | NAD+ + (S)-Lactate <=> H+ + NADH + Pyruvate | inside | 1.1.1.27 | - | -
(S)-Malate + NAD+ <=> Pyruvate + CO2 + NADH + H+ | NAD+ + (S)-Malate <=> H+ + NADH + Pyruvate + CO2 | inside | 1.1.1.38, 1.1.1.39 | - | -
(R)-Lactate + 2 Ferricytochrome c-553 <=> Pyruvate + 2 Ferrocytochrome c-553 + 2 H+ | 2 Ferricytochrome c-553 + (R)-Lactate <=> 2 H+ + 2 Ferrocytochrome c-553 + Pyruvate | inside | 1.1.2.5 | - | -
L-Cystathionine + H2O <=> L-Homocysteine + Ammonia + Pyruvate | H2O + L-Cystathionine <=> Ammonia + L-Homocysteine + Pyruvate | inside | 4.4.1.13 | - | -
(R)-Malate + NAD+ <=> Pyruvate + CO2 + NADH + H+ | NAD+ + (R)-Malate <=> H+ + NADH + Pyruvate + CO2 | inside | 1.1.1.83 | - | -
ATP + Pyruvate + Orthophosphate <=> AMP + Phosphoenolpyruvate + Diphosphate | ATP + Pyruvate + Orthophosphate <=> Phosphoenolpyruvate + Diphosphate + AMP | inside | 2.7.9.1 | - | -
2-Phospho-D-glycerate <=> Phosphoenolpyruvate + H2O | 2-Phospho-D-glycerate <=> Phosphoenolpyruvate + H2O | inside | 4.2.1.11 | - | -
ATP + Pyruvate + H2O <=> AMP + Phosphoenolpyruvate + Orthophosphate | H2O + ATP + Pyruvate <=> Phosphoenolpyruvate + AMP + Orthophosphate | inside | 2.7.9.2 | - | -
Orthophosphate + Oxaloacetate <=> H2O + Phosphoenolpyruvate + CO2 | Orthophosphate + Oxaloacetate <=> H2O + Phosphoenolpyruvate + CO2 | inside | 4.1.1.31 | - | -
Octopine + NAD+ + H2O <=> L-Arginine + Pyruvate + NADH + H+ | H2O + Octopine + NAD+ <=> L-Arginine + H+ + NADH + Pyruvate | inside | 1.5.1.11 | - | -
Staphylopine + NADP+ + H2O <=> (2S)-2-Amino-4-{[(1R)-1-carboxy-2-(1H-imidazol-4-yl)ethyl]amino}butanoate + Pyruvate + NADPH + H+ | H2O + Staphylopine + NADP+ <=> H+ + (2S)-2-Amino-4-{[(1R)-1-carboxy-2-(1H-imidazol-4-yl)ethyl]amino}butanoate + NADPH + Pyruvate | inside | 1.5.1.52 | - | -
(4R)-4-Hydroxy-2-oxoglutarate <=> Pyruvate + Glyoxylate | (4R)-4-Hydroxy-2-oxoglutarate <=> Glyoxylate + Pyruvate | inside | 4.1.3.16 | - | -
L-Alanine + 2-Oxobutanoate <=> Pyruvate + (S)-2-Aminobutanoate | 2-Oxobutanoate + L-Alanine <=> Pyruvate + (S)-2-Aminobutanoate | inside | 2.6.1.44 | - | -
L-Cysteine + H2O <=> Hydrogen sulfide + Pyruvate + Ammonia | H2O + L-Cysteine <=> Ammonia + Hydrogen sulfide + Pyruvate | inside | 4.4.1.13, 4.4.1.28, 4.4.1.1 | - | -
Acetyl-CoA + Pyruvate + H2O <=> (R)-2-Methylmalate + CoA | H2O + Pyruvate + Acetyl-CoA <=> (R)-2-Methylmalate + CoA | inside | 2.3.3.21 | - | -
(R)-2-Methylmalate <=> 2-Methylmaleate + H2O | (R)-2-Methylmalate <=> H2O + 2-Methylmaleate | inside | 4.2.1.35 | - | -
2-Methylmaleate + H2O <=> D-erythro-3-Methylmalate | H2O + 2-Methylmaleate <=> D-erythro-3-Methylmalate | inside | 4.2.1.35 | - | -
2-Oxobutanoate + CO2 + NADH + H+ <=> D-erythro-3-Methylmalate + NAD+ | 2-Oxobutanoate + H+ + NADH + CO2 <=> D-erythro-3-Methylmalate + NAD+ | inside | 1.1.1.85 | - | -
(S)-Lactate + Oxaloacetate <=> (S)-Malate + Pyruvate | (S)-Lactate + Oxaloacetate <=> Pyruvate + (S)-Malate | inside | 1.1.99.7 | - | -
L-Valine + Pyruvate <=> 3-Methyl-2-oxobutanoic acid + L-Alanine | Pyruvate + L-Valine <=> L-Alanine + 3-Methyl-2-oxobutanoic acid | inside | 2.6.1.66 | - | -
L-Arginine + Pyruvate <=> 5-Guanidino-2-oxopentanoate + L-Alanine | L-Arginine + Pyruvate <=> 5-Guanidino-2-oxopentanoate + L-Alanine | inside | 2.6.1.84 | - | -
Putrescine + Pyruvate <=> 4-Aminobutyraldehyde + L-Alanine | Putrescine + Pyruvate <=> L-Alanine + 4-Aminobutyraldehyde | inside | 2.6.1.113 | - | -
L-Phenylalanine + Pyruvate <=> Phenylpyruvate + L-Alanine | Pyruvate + L-Phenylalanine <=> L-Alanine + Phenylpyruvate | inside | 2.6.1.58 | - | -
L-Serine + Pyruvate <=> Hydroxypyruvate + L-Alanine | L-Serine + Pyruvate <=> L-Alanine + Hydroxypyruvate | inside | 2.6.1.51 | - | -
Taurine + Pyruvate <=> Sulfoacetaldehyde + L-Alanine | Pyruvate + Taurine <=> L-Alanine + Sulfoacetaldehyde | inside | 2.6.1.77 | - | -
Sulfoacetaldehyde + NADPH + H+ <=> 2-Hydroxyethanesulfonate + NADP+ | H+ + NADPH + Sulfoacetaldehyde <=> 2-Hydroxyethanesulfonate + NADP+ | inside | 1.1.1.313 | - | -